One subsystem of AGORA2 Escherichia coli O157 H7 str EC4191, a genome-scale metabolic model of Escherichia coli O157 H7 str EC4191, version 2.01: 1132 reactions (part 1 of 5).

1. 1,5-Diaminopentane diffusion extracellular to periplasm
   1,5-Diaminopentane [extracellular space] <=> 1,5-Diaminopentane [periplasm]

2. Lysine/Cadaverine antiporter, periplasmatic
   1,5-Diaminopentane [cytosol] + H+ [periplasm] + L-lysine [periplasm] <=> 1,5-Diaminopentane [periplasm] + H+ [cytosol] + L-lysine [cytosol]

3. L-lysine reversible transport via proton symport, periplasmatic
   H+ [periplasm] + L-lysine [periplasm] <=> H+ [cytosol] + L-lysine [cytosol]

4. L-lysine transport out via proton antiport (cytoplasm to extracellular), periplasmatic
   H+ [periplasm] + L-lysine [cytosol] => H+ [cytosol] + L-lysine [periplasm]

5. L-lysine diffusion extracellular to periplasm
   L-lysine [extracellular space] <=> L-lysine [periplasm]

6. 1,5-Diaminopentane (cadaverine) export, periplasmatic
   1,5-Diaminopentane [cytosol] => 1,5-Diaminopentane [periplasm]

7. 1-hydroxy S-ibuprofen-glucuronide diffusion extracellular to periplasm
   1-hydroxy S-ibuprofen-glucuronide [extracellular space] <=> 1-hydroxy S-ibuprofen-glucuronide [periplasm]

8. Glucuronate transport in via proton symport (in),1-hydroxy S-ibuprofen-glucuronide, periplasmatic
   1-hydroxy S-ibuprofen-glucuronide [periplasm] + H+ [periplasm] => 1-hydroxy S-ibuprofen-glucuronide [cytosol] + H+ [cytosol]

9. beta-glucuronidase reaction product export,1-hydroxy S-ibuprofen, periplasmatic
   1-hydroxy S-ibuprofen [cytosol] => 1-hydroxy S-ibuprofen [periplasm]

10. 1-hydroxy S-ibuprofen diffusion extracellular to periplasm
   1-hydroxy S-ibuprofen [extracellular space] <=> 1-hydroxy S-ibuprofen [periplasm]

11. 1-OH-midazolam-glucuronide diffusion extracellular to periplasm
   1-OH-midazolam-glucuronide [extracellular space] <=> 1-OH-midazolam-glucuronide [periplasm]

12. Glucuronate transport in via proton symport 1-OH-midazolam-glucuronide, periplasmatic
   1-OH-midazolam-glucuronide [periplasm] + H+ [periplasm] => 1-OH-midazolam-glucuronide [cytosol] + H+ [cytosol]

13. beta-glucuronidase reaction product export 1-OH-midazolam, periplasmatic
   1-OH-midazolam [cytosol] => 1-OH-midazolam [periplasm]

14. 1-OH-midazolam diffusion extracellular to periplasm
   1-OH-midazolam [extracellular space] <=> 1-OH-midazolam [periplasm]

15. 2-Dehydro-3-deoxy-D-gluconate diffusion extracellular to periplasm
   2-Dehydro-3-deoxy-D-gluconate [extracellular space] <=> 2-Dehydro-3-deoxy-D-gluconate [periplasm]

16. 2-dehydro-3-deoxy-D-gluconate transport via proton symport, reversible, periplasmatic
   2-Dehydro-3-deoxy-D-gluconate [periplasm] + H+ [periplasm] <=> 2-Dehydro-3-deoxy-D-gluconate [cytosol] + H+ [cytosol]

17. 2-Demethylmenaquinone 8 diffusion extracellular to periplasm
   2-Demethylmenaquinone 8 [extracellular space] <=> 2-Demethylmenaquinone 8 [periplasm]

18. 2-Demethylmenaquinone 8 uptake via ABC transporter, periplasmatic
   2-Demethylmenaquinone 8 [periplasm] + ATP [cytosol] + H2O [cytosol] => 2-Demethylmenaquinone 8 [cytosol] + ADP [cytosol] + H+ [cytosol] + phosphate [cytosol]

19. 2-hydroxy-atorvastatin-acyl-glucuronide diffusion extracellular to periplasm
   2-hydroxy-atorvastatin-acyl-glucuronide [extracellular space] <=> 2-hydroxy-atorvastatin-acyl-glucuronide [periplasm]

20. Glucuronate transport in via proton symport 2-hydroxy-atorvastatin-acyl-glucuronide, periplasmatic
   2-hydroxy-atorvastatin-acyl-glucuronide [periplasm] + H+ [periplasm] => 2-hydroxy-atorvastatin-acyl-glucuronide [cytosol] + H+ [cytosol]

21. beta-glucuronidase reaction product export 2-hydroxy-atorvastatin-acid / ortho-hydroxy-atorvastatin acid, periplasmatic
   2-hydroxy-atorvastatin-acid / ortho-hydroxy-atorvastatin acid [cytosol] => 2-hydroxy-atorvastatin-acid / ortho-hydroxy-atorvastatin acid [periplasm]

22. 2-hydroxy-atorvastatin-acid / ortho-hydroxy-atorvastatin acid diffusion extracellular to periplasm
   2-hydroxy-atorvastatin-acid / ortho-hydroxy-atorvastatin acid [extracellular space] <=> 2-hydroxy-atorvastatin-acid / ortho-hydroxy-atorvastatin acid [periplasm]

23. 2-hydroxy-atorvastatin-lactone-glucuronide diffusion extracellular to periplasm
   2-hydroxy-atorvastatin-lactone-glucuronide [extracellular space] <=> 2-hydroxy-atorvastatin-lactone-glucuronide [periplasm]

24. Glucuronate transport in via proton symport 2-hydroxy-atorvastatin-lactone-glucuronide, periplasmatic
   2-hydroxy-atorvastatin-lactone-glucuronide [periplasm] + H+ [periplasm] => 2-hydroxy-atorvastatin-lactone-glucuronide [cytosol] + H+ [cytosol]

25. beta-glucuronidase reaction product export 2-hydroxy-atorvastatin-lactone / ortho-hydroxy-atorvastatin lactone, periplasmatic
   2-hydroxy-atorvastatin-lactone / ortho-hydroxy-atorvastatin lactone [cytosol] => 2-hydroxy-atorvastatin-lactone / ortho-hydroxy-atorvastatin lactone [periplasm]

26. 2-hydroxy-atorvastatin-lactone / ortho-hydroxy-atorvastatin lactone diffusion extracellular to periplasm
   2-hydroxy-atorvastatin-lactone / ortho-hydroxy-atorvastatin lactone [extracellular space] <=> 2-hydroxy-atorvastatin-lactone / ortho-hydroxy-atorvastatin lactone [periplasm]

27. 2-hydroxy S-ibuprofen-glucuronide diffusion extracellular to periplasm
   2-hydroxy S-ibuprofen-glucuronide [extracellular space] <=> 2-hydroxy S-ibuprofen-glucuronide [periplasm]

28. Glucuronate transport in via proton symport (in),2-hydroxy S-ibuprofen-glucuronide, periplasmatic
   2-hydroxy S-ibuprofen-glucuronide [periplasm] + H+ [periplasm] => 2-hydroxy S-ibuprofen-glucuronide [cytosol] + H+ [cytosol]

29. beta-glucuronidase reaction product export,2-hydroxy-S-ibuprofen, periplasmatic
   2-hydroxy-S-ibuprofen [cytosol] => 2-hydroxy-S-ibuprofen [periplasm]

30. 2-hydroxy-S-ibuprofen diffusion extracellular to periplasm
   2-hydroxy-S-ibuprofen [extracellular space] <=> 2-hydroxy-S-ibuprofen [periplasm]

31. 2-Oxobutanoate diffusion extracellular to periplasm
   2-Oxobutanoate [extracellular space] <=> 2-Oxobutanoate [periplasm]

32. 2-Oxobutanoate transport via proton symport, reversible, periplasmatic
   2-Oxobutanoate [periplasm] + H+ [periplasm] <=> 2-Oxobutanoate [cytosol] + H+ [cytosol]

33. 2-Hydroxy Carbamazepine Glucuronide diffusion extracellular to periplasm
   2-Hydroxy Carbamazepine Glucuronide [extracellular space] <=> 2-Hydroxy Carbamazepine Glucuronide [periplasm]

34. Glucuronate transport in via proton symport 2-Hydroxy Carbamazepine Glucuronide, periplasmatic
   2-Hydroxy Carbamazepine Glucuronide [periplasm] + H+ [periplasm] => 2-Hydroxy Carbamazepine Glucuronide [cytosol] + H+ [cytosol]

35. beta-glucuronidase reaction product export 2-Hydroxycarbamazepine, periplasmatic
   2-Hydroxycarbamazepine [cytosol] => 2-Hydroxycarbamazepine [periplasm]

36. 2-Hydroxycarbamazepine diffusion extracellular to periplasm
   2-Hydroxycarbamazepine [extracellular space] <=> 2-Hydroxycarbamazepine [periplasm]

37. 2-Hydroxymetronidazole Glucuronide diffusion extracellular to periplasm
   2-Hydroxymetronidazole Glucuronide [extracellular space] <=> 2-Hydroxymetronidazole Glucuronide [periplasm]

38. Glucuronate transport in via proton symport 2-Hydroxymetronidazole Glucuronide, periplasmatic
   2-Hydroxymetronidazole Glucuronide [periplasm] + H+ [periplasm] => 2-Hydroxymetronidazole Glucuronide [cytosol] + H+ [cytosol]

39. beta-glucuronidase reaction product export 2-Hydroxymetronidazole, periplasmatic
   2-Hydroxymetronidazole [cytosol] => 2-Hydroxymetronidazole [periplasm]

40. 2-Hydroxymetronidazole diffusion extracellular to periplasm
   2-Hydroxymetronidazole [extracellular space] <=> 2-Hydroxymetronidazole [periplasm]

41. L-dopa diffusion extracellular to periplasm
   L-dopa [extracellular space] <=> L-dopa [periplasm]

42. L-Dopa/Dopamine antiport, periplasmatic
   L-dopa [periplasm] + Dopamine [cytosol] <=> L-dopa [cytosol] + Dopamine [periplasm]

43. Dopamine diffusion extracellular to periplasm
   Dopamine [extracellular space] <=> Dopamine [periplasm]

44. 3-hydroxy S-ibuprofen-glucuronide diffusion extracellular to periplasm
   3-hydroxy S-ibuprofen-glucuronide [extracellular space] <=> 3-hydroxy S-ibuprofen-glucuronide [periplasm]

45. Glucuronate transport in via proton symport (in),3-hydroxy S-ibuprofen-glucuronide, periplasmatic
   3-hydroxy S-ibuprofen-glucuronide [periplasm] + H+ [periplasm] => 3-hydroxy S-ibuprofen-glucuronide [cytosol] + H+ [cytosol]

46. beta-glucuronidase reaction product export,3-hydroxy S-ibuprofen, periplasmatic
   3-hydroxy S-ibuprofen [cytosol] => 3-hydroxy S-ibuprofen [periplasm]

47. 3-hydroxy S-ibuprofen diffusion extracellular to periplasm
   3-hydroxy S-ibuprofen [extracellular space] <=> 3-hydroxy S-ibuprofen [periplasm]

48. beta-glucuronidase reaction product export 3-methoxy-acetaminophen, periplasmatic
   3-methoxy-acetaminophen [cytosol] => 3-methoxy-acetaminophen [periplasm]

49. 3-methoxy-acetaminophen diffusion extracellular to periplasm
   3-methoxy-acetaminophen [extracellular space] <=> 3-methoxy-acetaminophen [periplasm]

50. 3-Hydroxy Carbamazepine Glucuronide diffusion extracellular to periplasm
   3-Hydroxy Carbamazepine Glucuronide [extracellular space] <=> 3-Hydroxy Carbamazepine Glucuronide [periplasm]

51. Glucuronate transport in via proton symport 3-Hydroxy Carbamazepine Glucuronide, periplasmatic
   3-Hydroxy Carbamazepine Glucuronide [periplasm] + H+ [periplasm] => 3-Hydroxy Carbamazepine Glucuronide [cytosol] + H+ [cytosol]

52. beta-glucuronidase reaction product export 3-Hydroxycarbamazepine, periplasmatic
   3-Hydroxycarbamazepine [cytosol] => 3-Hydroxycarbamazepine [periplasm]

53. 3-Hydroxycarbamazepine diffusion extracellular to periplasm
   3-Hydroxycarbamazepine [extracellular space] <=> 3-Hydroxycarbamazepine [periplasm]

54. 3-Hydroxydesloratadine Glucuronide diffusion extracellular to periplasm
   3-Hydroxydesloratadine Glucuronide [extracellular space] <=> 3-Hydroxydesloratadine Glucuronide [periplasm]

55. Glucuronate transport in via proton symport 3-Hydroxydesloratadine Glucuronide, periplasmatic
   3-Hydroxydesloratadine Glucuronide [periplasm] + H+ [periplasm] => 3-Hydroxydesloratadine Glucuronide [cytosol] + H+ [cytosol]

56. beta-glucuronidase reaction product export 3-Hydroxydesloratadine, periplasmatic
   3-Hydroxydesloratadine [cytosol] => 3-Hydroxydesloratadine [periplasm]

57. 3-Hydroxydesloratadine diffusion extracellular to periplasm
   3-Hydroxydesloratadine [extracellular space] <=> 3-Hydroxydesloratadine [periplasm]

58. 3-Hydroxy N-Desethylamiodarone Glucuronide (3-Hydroxy_MDEA_Glc) (M15) diffusion extracellular to periplasm
   3-Hydroxy N-Desethylamiodarone Glucuronide (3-Hydroxy_MDEA_Glc) (M15) [extracellular space] <=> 3-Hydroxy N-Desethylamiodarone Glucuronide (3-Hydroxy_MDEA_Glc) (M15) [periplasm]

59. Glucuronate transport in via proton symport 3-Hydroxy N-Desethylamiodarone Glucuronide (3-Hydroxy_MDEA_Glc) (M15), periplasmatic
   3-Hydroxy N-Desethylamiodarone Glucuronide (3-Hydroxy_MDEA_Glc) (M15) [periplasm] + H+ [periplasm] => 3-Hydroxy N-Desethylamiodarone Glucuronide (3-Hydroxy_MDEA_Glc) (M15) [cytosol] + H+ [cytosol]

60. beta-glucuronidase reaction product export 3-Hydroxy N-Desethylamiodarone (3-Hydroxy_MDEA) (M8), periplasmatic
   3-Hydroxy N-Desethylamiodarone (3-Hydroxy_MDEA) (M8) [cytosol] => 3-Hydroxy N-Desethylamiodarone (3-Hydroxy_MDEA) (M8) [periplasm]

61. 3-Hydroxy N-Desethylamiodarone (3-Hydroxy_MDEA) (M8) diffusion extracellular to periplasm
   3-Hydroxy N-Desethylamiodarone (3-Hydroxy_MDEA) (M8) [extracellular space] <=> 3-Hydroxy N-Desethylamiodarone (3-Hydroxy_MDEA) (M8) [periplasm]

62. 3-Hydroxymorphinan O-Glucuronide diffusion extracellular to periplasm
   3-Hydroxymorphinan O-Glucuronide [extracellular space] <=> 3-Hydroxymorphinan O-Glucuronide [periplasm]

63. Glucuronate transport in via proton symport 3-Hydroxymorphinan O-Glucuronide, periplasmatic
   3-Hydroxymorphinan O-Glucuronide [periplasm] + H+ [periplasm] => 3-Hydroxymorphinan O-Glucuronide [cytosol] + H+ [cytosol]

64. beta-glucuronidase reaction product export 3-Hydroxymorphinan, periplasmatic
   3-Hydroxymorphinan [cytosol] => 3-Hydroxymorphinan [periplasm]

65. 3-Hydroxymorphinan diffusion extracellular to periplasm
   3-Hydroxymorphinan [extracellular space] <=> 3-Hydroxymorphinan [periplasm]

66. 4-Aminobutanoate diffusion extracellular to periplasm
   4-Aminobutanoate [extracellular space] <=> 4-Aminobutanoate [periplasm]

67. 4-aminobutyrate reversible transport in via proton symport, irreversible, periplasmatic
   4-Aminobutanoate [periplasm] + H+ [periplasm] => 4-Aminobutanoate [cytosol] + H+ [cytosol]

68. 4-aminobutyrate/glutamate antiport, periplasmatic
   4-Aminobutanoate [cytosol] + L-glutamate [periplasm] <=> 4-Aminobutanoate [periplasm] + L-glutamate [cytosol]

69. 4-Aminobenzoate diffusion extracellular to periplasm
   4-Aminobenzoate [extracellular space] <=> 4-Aminobenzoate [periplasm]

70. 4-aminobenzoic acid transport via proton symport, periplasmatic
   4-Aminobenzoate [periplasm] + H+ [periplasm] => 4-Aminobenzoate [cytosol] + H+ [cytosol]

71. 4-Dehydroxytempol 1-O-Glucuronide diffusion extracellular to periplasm
   4-Dehydroxytempol 1-O-Glucuronide [extracellular space] <=> 4-Dehydroxytempol 1-O-Glucuronide [periplasm]

72. Glucuronate transport in via proton symport 4-Dehydroxytempol 1-O-Glucuronide, periplasmatic
   4-Dehydroxytempol 1-O-Glucuronide [periplasm] + H+ [periplasm] => 4-Dehydroxytempol 1-O-Glucuronide [cytosol] + H+ [cytosol]

73. beta-glucuronidase reaction product export 4-Dehydroxytempol, periplasmatic
   4-Dehydroxytempol [cytosol] => 4-Dehydroxytempol [periplasm]

74. 4-Dehydroxytempol diffusion extracellular to periplasm
   4-Dehydroxytempol [extracellular space] <=> 4-Dehydroxytempol [periplasm]

75. 4-OH-midazolam-glucuronide diffusion extracellular to periplasm
   4-OH-midazolam-glucuronide [extracellular space] <=> 4-OH-midazolam-glucuronide [periplasm]

76. Glucuronate transport in via proton symport 4-OH-midazolam-glucuronide, periplasmatic
   4-OH-midazolam-glucuronide [periplasm] + H+ [periplasm] => 4-OH-midazolam-glucuronide [cytosol] + H+ [cytosol]

77. beta-glucuronidase reaction product export 4-OH-midazolam, periplasmatic
   4-OH-midazolam [cytosol] => 4-OH-midazolam [periplasm]

78. 4-OH-midazolam diffusion extracellular to periplasm
   4-OH-midazolam [extracellular space] <=> 4-OH-midazolam [periplasm]

79. 4-Hydroxydiclofenac Glucuronide diffusion extracellular to periplasm
   4-Hydroxydiclofenac Glucuronide [extracellular space] <=> 4-Hydroxydiclofenac Glucuronide [periplasm]

80. Glucuronate transport in via proton symport 4-Hydroxydiclofenac Glucuronide, periplasmatic
   4-Hydroxydiclofenac Glucuronide [periplasm] + H+ [periplasm] => 4-Hydroxydiclofenac Glucuronide [cytosol] + H+ [cytosol]

81. beta-glucuronidase reaction product export 4-Hydroxydiclofenac, periplasmatic
   4-Hydroxydiclofenac [cytosol] => 4-Hydroxydiclofenac [periplasm]

82. 4-Hydroxydiclofenac diffusion extracellular to periplasm
   4-Hydroxydiclofenac [extracellular space] <=> 4-Hydroxydiclofenac [periplasm]

83. 4-Hydroxybenzyl Ketoprofen Glucuronide diffusion extracellular to periplasm
   4-Hydroxybenzyl Ketoprofen Glucuronide [extracellular space] <=> 4-Hydroxybenzyl Ketoprofen Glucuronide [periplasm]

84. Glucuronate transport in via proton symport 4-Hydroxybenzyl Ketoprofen Glucuronide, periplasmatic
   4-Hydroxybenzyl Ketoprofen Glucuronide [periplasm] + H+ [periplasm] => 4-Hydroxybenzyl Ketoprofen Glucuronide [cytosol] + H+ [cytosol]

85. beta-glucuronidase reaction product export 4-Hydroxybenzyl Ketoprofen, periplasmatic
   4-Hydroxybenzyl Ketoprofen [cytosol] => 4-Hydroxybenzyl Ketoprofen [periplasm]

86. 4-Hydroxybenzyl Ketoprofen diffusion extracellular to periplasm
   4-Hydroxybenzyl Ketoprofen [extracellular space] <=> 4-Hydroxybenzyl Ketoprofen [periplasm]

87. 4-Hydroxy Levamisole Glucuronide diffusion extracellular to periplasm
   4-Hydroxy Levamisole Glucuronide [extracellular space] <=> 4-Hydroxy Levamisole Glucuronide [periplasm]

88. Glucuronate transport in via proton symport 4-Hydroxy Levamisole Glucuronide, periplasmatic
   4-Hydroxy Levamisole Glucuronide [periplasm] + H+ [periplasm] => 4-Hydroxy Levamisole Glucuronide [cytosol] + H+ [cytosol]

89. beta-glucuronidase reaction product export 4-Hydroxy Levamisole (M1), periplasmatic
   4-Hydroxy Levamisole (M1) [cytosol] => 4-Hydroxy Levamisole (M1) [periplasm]

90. 4-Hydroxy Levamisole (M1) diffusion extracellular to periplasm
   4-Hydroxy Levamisole (M1) [extracellular space] <=> 4-Hydroxy Levamisole (M1) [periplasm]

91. 4-Hydroxymethamphetamine Glucuronide diffusion extracellular to periplasm
   4-Hydroxymethamphetamine Glucuronide [extracellular space] <=> 4-Hydroxymethamphetamine Glucuronide [periplasm]

92. Glucuronate transport in via proton symport 4-Hydroxymethamphetamine Glucuronide, periplasmatic
   4-Hydroxymethamphetamine Glucuronide [periplasm] + H+ [periplasm] => 4-Hydroxymethamphetamine Glucuronide [cytosol] + H+ [cytosol]

93. beta-glucuronidase reaction product export 4-Hydroxymethamphetamine, periplasmatic
   4-Hydroxymethamphetamine [cytosol] => 4-Hydroxymethamphetamine [periplasm]

94. 4-Hydroxymethamphetamine diffusion extracellular to periplasm
   4-Hydroxymethamphetamine [extracellular space] <=> 4-Hydroxymethamphetamine [periplasm]

95. 4-Hydroxypropranolol Glucuronide diffusion extracellular to periplasm
   4-Hydroxypropranolol Glucuronide [extracellular space] <=> 4-Hydroxypropranolol Glucuronide [periplasm]

96. Glucuronate transport in via proton symport 4-Hydroxypropranolol Glucuronide, periplasmatic
   4-Hydroxypropranolol Glucuronide [periplasm] + H+ [periplasm] => 4-Hydroxypropranolol Glucuronide [cytosol] + H+ [cytosol]

97. beta-glucuronidase reaction product export 4-Hydroxypropanolol, periplasmatic
   4-Hydroxypropanolol [cytosol] => 4-Hydroxypropanolol [periplasm]

98. 4-Hydroxypropanolol diffusion extracellular to periplasm
   4-Hydroxypropanolol [extracellular space] <=> 4-Hydroxypropanolol [periplasm]

99. 4-Hydroxy Triazolam Glucuronide diffusion extracellular to periplasm
   4-Hydroxy Triazolam Glucuronide [extracellular space] <=> 4-Hydroxy Triazolam Glucuronide [periplasm]

100. Glucuronate transport in via proton symport 4-Hydroxy Triazolam Glucuronide, periplasmatic
   4-Hydroxy Triazolam Glucuronide [periplasm] + H+ [periplasm] => 4-Hydroxy Triazolam Glucuronide [cytosol] + H+ [cytosol]

101. beta-glucuronidase reaction product export 4-Hydroxytriazolam, periplasmatic
   4-Hydroxytriazolam [cytosol] => 4-Hydroxytriazolam [periplasm]

102. 4-Hydroxytriazolam diffusion extracellular to periplasm
   4-Hydroxytriazolam [extracellular space] <=> 4-Hydroxytriazolam [periplasm]

103. 4-Hydroxyvoriconazole Glucuronide diffusion extracellular to periplasm
   4-Hydroxyvoriconazole Glucuronide [extracellular space] <=> 4-Hydroxyvoriconazole Glucuronide [periplasm]

104. Glucuronate transport in via proton symport 4-Hydroxyvoriconazole Glucuronide, periplasmatic
   4-Hydroxyvoriconazole Glucuronide [periplasm] + H+ [periplasm] => 4-Hydroxyvoriconazole Glucuronide [cytosol] + H+ [cytosol]

105. beta-glucuronidase reaction product export 4-Hydroxyvoriconazole, periplasmatic
   4-Hydroxyvoriconazole [cytosol] => 4-Hydroxyvoriconazole [periplasm]

106. 4-Hydroxyvoriconazole diffusion extracellular to periplasm
   4-Hydroxyvoriconazole [extracellular space] <=> 4-Hydroxyvoriconazole [periplasm]

107. 5-aminosalicylic acid (Mesalamine) diffusion extracellular to periplasm
   5-Aminosalicylic Acid (Mesalamine) [extracellular space] <=> 5-Aminosalicylic Acid (Mesalamine) [periplasm]

108. 5-aminosalicylic acid permease, periplasmatic
   5-Aminosalicylic Acid (Mesalamine) [periplasm] <=> 5-Aminosalicylic Acid (Mesalamine) [cytosol]

109. 5-Fluorouracil diffusion extracellular to periplasm
   5-Fluorouracil [extracellular space] <=> 5-Fluorouracil [periplasm]

110. 5-Fluorouracil transport via Faciliated Diffusion, periplasmatic
   5-Fluorouracil [periplasm] <=> 5-Fluorouracil [cytosol]

111. 5-Methyltetrahydrofolate diffusion extracellular to periplasm
   5-Methyltetrahydrofolate [extracellular space] <=> 5-Methyltetrahydrofolate [periplasm]

112. 5-hydroxy-fluvastatin-glucuronide diffusion extracellular to periplasm
   5-hydroxy-fluvastatin-glucuronide [extracellular space] <=> 5-hydroxy-fluvastatin-glucuronide [periplasm]

113. Glucuronate transport in via proton symport 5-hydroxy-fluvastatin-glucuronide, periplasmatic
   5-hydroxy-fluvastatin-glucuronide [periplasm] + H+ [periplasm] => 5-hydroxy-fluvastatin-glucuronide [cytosol] + H+ [cytosol]

114. beta-glucuronidase reaction product export 5-hydroxy-fluvastatin, periplasmatic
   5-hydroxy-fluvastatin [cytosol] => 5-hydroxy-fluvastatin [periplasm]

115. 5-hydroxy-fluvastatin diffusion extracellular to periplasm
   5-hydroxy-fluvastatin [extracellular space] <=> 5-hydroxy-fluvastatin [periplasm]

116. 5-Hydroxy-Sulfapyridine-O-Glucuronide diffusion extracellular to periplasm
   5-Hydroxy-Sulfapyridine-O-Glucuronide [extracellular space] <=> 5-Hydroxy-Sulfapyridine-O-Glucuronide [periplasm]

117. Glucuronate transport in via proton symport 5-Hydroxy-Sulfapyridine-O-Glucuronide, periplasmatic
   5-Hydroxy-Sulfapyridine-O-Glucuronide [periplasm] + H+ [periplasm] => 5-Hydroxy-Sulfapyridine-O-Glucuronide [cytosol] + H+ [cytosol]

118. beta-glucuronidase reaction product export 5-Hydroxy-Sulfapyridine, periplasmatic
   5-Hydroxy-Sulfapyridine [cytosol] => 5-Hydroxy-Sulfapyridine [periplasm]

119. 5-Hydroxy-Sulfapyridine diffusion extracellular to periplasm
   5-Hydroxy-Sulfapyridine [extracellular space] <=> 5-Hydroxy-Sulfapyridine [periplasm]

120. 6-beta-OH-gliclazide-glucuronide diffusion extracellular to periplasm
   6-beta-OH-gliclazide-glucuronide [extracellular space] <=> 6-beta-OH-gliclazide-glucuronide [periplasm]

121. Glucuronate transport in via proton symport 6-beta-OH-gliclazide-glucuronide, periplasmatic
   6-beta-OH-gliclazide-glucuronide [periplasm] + H+ [periplasm] => 6-beta-OH-gliclazide-glucuronide [cytosol] + H+ [cytosol]

122. beta-glucuronidase reaction product export 6-beta-OH-gliclazide, periplasmatic
   6-beta-OH-gliclazide [cytosol] => 6-beta-OH-gliclazide [periplasm]

123. 6-beta-OH-gliclazide diffusion extracellular to periplasm
   6-beta-OH-gliclazide [extracellular space] <=> 6-beta-OH-gliclazide [periplasm]

124. 6-hydroxy-fluvastatin-glucuronide diffusion extracellular to periplasm
   6-hydroxy-fluvastatin-glucuronide [extracellular space] <=> 6-hydroxy-fluvastatin-glucuronide [periplasm]

125. Glucuronate transport in via proton symport 6-hydroxy-fluvastatin-glucuronide, periplasmatic
   6-hydroxy-fluvastatin-glucuronide [periplasm] + H+ [periplasm] => 6-hydroxy-fluvastatin-glucuronide [cytosol] + H+ [cytosol]

126. beta-glucuronidase reaction product export 6-hydroxy-fluvastatin, periplasmatic
   6-hydroxy-fluvastatin [cytosol] => 6-hydroxy-fluvastatin [periplasm]

127. 6-hydroxy-fluvastatin diffusion extracellular to periplasm
   6-hydroxy-fluvastatin [extracellular space] <=> 6-hydroxy-fluvastatin [periplasm]

128. 7-Aminoclonazepam diffusion extracellular to periplasm
   7-Aminoclonazepam [extracellular space] <=> 7-Aminoclonazepam [periplasm]

129. 7-beta-OH-gliclazide-glucuronide diffusion extracellular to periplasm
   7-beta-OH-gliclazide-glucuronide [extracellular space] <=> 7-beta-OH-gliclazide-glucuronide [periplasm]

130. Glucuronate transport in via proton symport (in),7-beta-OH-gliclazide-glucuronide, periplasmatic
   7-beta-OH-gliclazide-glucuronide [periplasm] + H+ [periplasm] => 7-beta-OH-gliclazide-glucuronide [cytosol] + H+ [cytosol]

131. beta-glucuronidase reaction product export,7-beta-OH-gliclazide, periplasmatic
   7-beta-OH-gliclazide [cytosol] => 7-beta-OH-gliclazide [periplasm]

132. 7-beta-OH-gliclazide diffusion extracellular to periplasm
   7-beta-OH-gliclazide [extracellular space] <=> 7-beta-OH-gliclazide [periplasm]

133. 7-Dehydrochenodeoxycholate diffusion extracellular to periplasm
   7-Dehydrochenodeoxycholate [extracellular space] <=> 7-Dehydrochenodeoxycholate [periplasm]

134. 3alpha,12alpha-Dihydroxy-7-oxo-5beta-cholanate diffusion extracellular to periplasm
   3alpha,12alpha-Dihydroxy-7-oxo-5beta-cholanate [extracellular space] <=> 3alpha,12alpha-Dihydroxy-7-oxo-5beta-cholanate [periplasm]

135. Bile acid transport, 7-Dehydrocholate, periplasmatic
   3alpha,12alpha-Dihydroxy-7-oxo-5beta-cholanate [periplasm] + H+ [periplasm] <=> 3alpha,12alpha-Dihydroxy-7-oxo-5beta-cholanate [cytosol] + H+ [cytosol]

136. 7-hydroxy-Efavirenz Glucuronide diffusion extracellular to periplasm
   7-hydroxy-Efavirenz Glucuronide [extracellular space] <=> 7-hydroxy-Efavirenz Glucuronide [periplasm]

137. Glucuronate transport in via proton symport 7-hydroxy-Efavirenz Glucuronide, periplasmatic
   7-hydroxy-Efavirenz Glucuronide [periplasm] + H+ [periplasm] => 7-hydroxy-Efavirenz Glucuronide [cytosol] + H+ [cytosol]

138. beta-glucuronidase reaction product export 7-hydroxy-Efavirenz, periplasmatic
   7-hydroxy-Efavirenz [cytosol] => 7-hydroxy-Efavirenz [periplasm]

139. 7-hydroxy-Efavirenz diffusion extracellular to periplasm
   7-hydroxy-Efavirenz [extracellular space] <=> 7-hydroxy-Efavirenz [periplasm]

140. 8,14-Dihydroxyefavirenz Glucuronide diffusion extracellular to periplasm
   8,14-Dihydroxyefavirenz Glucuronide [extracellular space] <=> 8,14-Dihydroxyefavirenz Glucuronide [periplasm]

141. Glucuronate transport in via proton symport 8 14-Dihydroxyefavirenz Glucuronide, periplasmatic
   8,14-Dihydroxyefavirenz Glucuronide [periplasm] + H+ [periplasm] => 8,14-Dihydroxyefavirenz Glucuronide [cytosol] + H+ [cytosol]

142. beta-glucuronidase reaction product export 8 14-Dihydroxyefavirenz, periplasmatic
   8,14-Dihydroxyefavirenz [cytosol] => 8,14-Dihydroxyefavirenz [periplasm]

143. 8,14-Dihydroxyefavirenz diffusion extracellular to periplasm
   8,14-Dihydroxyefavirenz [extracellular space] <=> 8,14-Dihydroxyefavirenz [periplasm]

144. 8-hydroxy-Efavirenz Glucuronide diffusion extracellular to periplasm
   8-hydroxy-Efavirenz Glucuronide [extracellular space] <=> 8-hydroxy-Efavirenz Glucuronide [periplasm]

145. Glucuronate transport in via proton symport 8-hydroxy-Efavirenz Glucuronide, periplasmatic
   8-hydroxy-Efavirenz Glucuronide [periplasm] + H+ [periplasm] => 8-hydroxy-Efavirenz Glucuronide [cytosol] + H+ [cytosol]

146. beta-glucuronidase reaction product export 8-hydroxy-Efavirenz, periplasmatic
   8-hydroxy-Efavirenz [cytosol] => 8-hydroxy-Efavirenz [periplasm]

147. 8-hydroxy-Efavirenz diffusion extracellular to periplasm
   8-hydroxy-Efavirenz [extracellular space] <=> 8-hydroxy-Efavirenz [periplasm]

148. N-Acetyl-5-Aminosalicylic Acid permease, periplasmatic
   N-Acetyl-5-Aminosalicylic Acid [cytosol] <=> N-Acetyl-5-Aminosalicylic Acid [periplasm]

149. N-Acetyl-5-Aminosalicylic Acid diffusion extracellular to periplasm
   N-Acetyl-5-Aminosalicylic Acid [extracellular space] <=> N-Acetyl-5-Aminosalicylic Acid [periplasm]

150. acetaldehyde diffusion extracellular to periplasm
   Acetaldehyde [extracellular space] <=> Acetaldehyde [periplasm]

151. Acetaldehyde Reversible Transport, periplasmatic
   Acetaldehyde [periplasm] <=> Acetaldehyde [cytosol]

152. N-acetyl-D-glucosamine diffusion extracellular to periplasm
   N-acetyl-D-glucosamine [extracellular space] <=> N-acetyl-D-glucosamine [periplasm]

153. N-Acetyl-D-glucosamine transport via PEP:Pyr PTS, periplasmatic
   N-acetyl-D-glucosamine [periplasm] + Phosphoenolpyruvate [cytosol] => N-acetyl-D-glucosamine 6-phosphate(2-) [cytosol] + Pyruvate [cytosol]

154. N-Acetylisoniazid permease, periplasmatic
   N-Acetylisoniazid [cytosol] <=> N-Acetylisoniazid [periplasm]

155. N-Acetylisoniazid diffusion extracellular to periplasm
   N-Acetylisoniazid [extracellular space] <=> N-Acetylisoniazid [periplasm]

156. Acetaminophen glucuronide diffusion extracellular to periplasm
   Acetaminophen glucuronide [extracellular space] <=> Acetaminophen glucuronide [periplasm]

157. Glucuronate transport in via proton symport Acetaminophen glucuronide, periplasmatic
   Acetaminophen glucuronide [periplasm] + H+ [periplasm] => Acetaminophen glucuronide [cytosol] + H+ [cytosol]

158. Acetaminophen Glucuronide diffusion extracellular to periplasm
   Acetaminophen Glucuronide [extracellular space] <=> Acetaminophen Glucuronide [periplasm]

159. Glucuronate transport in via proton symport Acetaminophen Glucuronide, periplasmatic
   Acetaminophen Glucuronide [periplasm] + H+ [periplasm] => Acetaminophen Glucuronide [cytosol] + H+ [cytosol]

160. beta-glucuronidase reaction product export Acetaminophen, periplasmatic
   acetaminophen/ paracetamol [cytosol] => acetaminophen/ paracetamol [periplasm]

161. acetaminophen/ paracetamol diffusion extracellular to periplasm
   acetaminophen/ paracetamol [extracellular space] <=> acetaminophen/ paracetamol [periplasm]

162. N-acetylneuraminate diffusion extracellular to periplasm
   N-acetylneuraminate [extracellular space] <=> N-acetylneuraminate [periplasm]

163. N-acetylneuraminic acid uptake via ABC transporter, periplasmatic
   N-acetylneuraminate [periplasm] + ATP [cytosol] + H2O [cytosol] => N-acetylneuraminate [cytosol] + ADP [cytosol] + H+ [cytosol] + phosphate [cytosol]

164. Acetyl 4-Aminobenzoylglycine Glucuronide diffusion extracellular to periplasm
   Acetyl 4-Aminobenzoylglycine Glucuronide [extracellular space] <=> Acetyl 4-Aminobenzoylglycine Glucuronide [periplasm]

165. Glucuronate transport in via proton symport Acetyl 4-Aminobenzoylglycine Glucuronide, periplasmatic
   Acetyl 4-Aminobenzoylglycine Glucuronide [periplasm] + H+ [periplasm] => Acetyl 4-Aminobenzoylglycine Glucuronide [cytosol] + H+ [cytosol]

166. beta-glucuronidase reaction product export Acetyl 4-Aminobenzoylglycine, periplasmatic
   Acetyl 4-Aminobenzoylglycine [cytosol] => Acetyl 4-Aminobenzoylglycine [periplasm]

167. Acetyl 4-Aminobenzoylglycine diffusion extracellular to periplasm
   Acetyl 4-Aminobenzoylglycine [extracellular space] <=> Acetyl 4-Aminobenzoylglycine [periplasm]

168. acetate diffusion extracellular to periplasm
   Acetate [extracellular space] <=> Acetate [periplasm]

169. acetate transporter, periplasmatic
   Acetate [periplasm] <=> Acetate [cytosol]

170. Adenosine diffusion extracellular to periplasm
   Adenosine [extracellular space] <=> Adenosine [periplasm]

171. Adenosine Transport Cnt3, periplasmatic
   Adenosine [periplasm] + H+ [periplasm] <=> Adenosine [cytosol] + H+ [cytosol]

172. Adenosylcobalamin diffusion extracellular to periplasm
   Adenosylcobalamin [extracellular space] <=> Adenosylcobalamin [periplasm]

173. Adenosylcobalamin transport via ABC system, periplasmatic
   Adenosylcobalamin [periplasm] + ATP [cytosol] + H2O [cytosol] => Adenosylcobalamin [cytosol] + ADP [cytosol] + H+ [cytosol] + phosphate [cytosol]

174. Release of B12 by SIMPle Diffusion, periplasmatic
   Adenosylcobalamin [cytosol] => Adenosylcobalamin [periplasm]

175. 2-Oxoglutarate diffusion extracellular to periplasm
   2-Oxoglutarate [extracellular space] <=> 2-Oxoglutarate [periplasm]

176. 2-oxoglutarate reversible transport via symport, periplasmatic
   2-Oxoglutarate [periplasm] + H+ [periplasm] <=> 2-Oxoglutarate [cytosol] + H+ [cytosol]

177. L-alanyl-L-aspartate diffusion extracellular to periplasm
   L-alanyl-L-aspartate [extracellular space] <=> L-alanyl-L-aspartate [periplasm]

178. L-alanyl-L-aspartate transport via ABC system, periplasmatic
   L-alanyl-L-aspartate [periplasm] + ATP [cytosol] + H2O [cytosol] => ADP [cytosol] + L-alanyl-L-aspartate [cytosol] + H+ [cytosol] + phosphate [cytosol]

179. L-alanyl-L-glutamine diffusion extracellular to periplasm
   L-alanyl-L-glutamine [extracellular space] <=> L-alanyl-L-glutamine [periplasm]

180. L-alanyl-L-glutamine transport via ABC system, periplasmatic
   L-alanyl-L-glutamine [periplasm] + ATP [cytosol] + H2O [cytosol] => ADP [cytosol] + L-alanyl-L-glutamine [cytosol] + H+ [cytosol] + phosphate [cytosol]

181. L-alanyl-L-glutamate diffusion extracellular to periplasm
   L-alanyl-L-glutamate [extracellular space] <=> L-alanyl-L-glutamate [periplasm]

182. L-alanyl-L-glutamate transport via ABC system, periplasmatic
   L-alanyl-L-glutamate [periplasm] + ATP [cytosol] + H2O [cytosol] => ADP [cytosol] + L-alanyl-L-glutamate [cytosol] + H+ [cytosol] + phosphate [cytosol]

183. L-alanylglycine diffusion extracellular to periplasm
   L-alanylglycine [extracellular space] <=> L-alanylglycine [periplasm]

184. L-alanylglycine transport via ABC system, periplasmatic
   L-alanylglycine [periplasm] + ATP [cytosol] + H2O [cytosol] => ADP [cytosol] + L-alanylglycine [cytosol] + H+ [cytosol] + phosphate [cytosol]

185. L-alanyl-L-histidine diffusion extracellular to periplasm
   L-alanyl-L-histidine [extracellular space] <=> L-alanyl-L-histidine [periplasm]

186. L-alanyl-L-histidine transport via ABC system, periplasmatic
   L-alanyl-L-histidine [periplasm] + ATP [cytosol] + H2O [cytosol] => ADP [cytosol] + L-alanyl-L-histidine [cytosol] + H+ [cytosol] + phosphate [cytosol]

187. L-alanyl-L-leucine diffusion extracellular to periplasm
   L-alanyl-L-leucine [extracellular space] <=> L-alanyl-L-leucine [periplasm]

188. L-alanyl-L-leucine transport via ABC system, periplasmatic
   L-alanyl-L-leucine [periplasm] + ATP [cytosol] + H2O [cytosol] => ADP [cytosol] + L-alanyl-L-leucine [cytosol] + H+ [cytosol] + phosphate [cytosol]

189. L-alanyl-L-threonine diffusion extracellular to periplasm
   L-alanyl-L-threonine [extracellular space] <=> L-alanyl-L-threonine [periplasm]

190. L-alanyl-L-threonine transport via ABC system, periplasmatic
   L-alanyl-L-threonine [periplasm] + ATP [cytosol] + H2O [cytosol] => ADP [cytosol] + L-alanyl-L-threonine [cytosol] + H+ [cytosol] + phosphate [cytosol]

191. D-alanine diffusion extracellular to periplasm
   D-alanine [extracellular space] <=> D-alanine [periplasm]

192. D-Alanine Transport via Proton Symport, periplasmatic
   D-alanine [periplasm] + H+ [periplasm] <=> D-alanine [cytosol] + H+ [cytosol]

193. L-alanine diffusion extracellular to periplasm
   L-alanine [extracellular space] <=> L-alanine [periplasm]

194. Transport of Alanine via Pat4, periplasmatic
   L-alanine [periplasm] <=> L-alanine [cytosol]

195. L-alanine transport in via proton symport, periplasmatic
   L-alanine [periplasm] + H+ [periplasm] => L-alanine [cytosol] + H+ [cytosol]

196. Allantoin diffusion extracellular to periplasm
   Allantoin [extracellular space] <=> Allantoin [periplasm]

197. Allatoin transport in via proton symport, periplasmatic
   Allantoin [periplasm] + H+ [periplasm] <=> Allantoin [cytosol] + H+ [cytosol]

198. 4-Hydroxyalprazolam Glucuronide diffusion extracellular to periplasm
   4-Hydroxyalprazolam Glucuronide [extracellular space] <=> 4-Hydroxyalprazolam Glucuronide [periplasm]

199. Glucuronate transport in via proton symport 4-Hydroxyalprazolam Glucuronide, periplasmatic
   4-Hydroxyalprazolam Glucuronide [periplasm] + H+ [periplasm] => 4-Hydroxyalprazolam Glucuronide [cytosol] + H+ [cytosol]

200. beta-glucuronidase reaction product export 4-Hydroxyalprazolam, periplasmatic
   4-Hydroxyalprazolam [cytosol] => 4-Hydroxyalprazolam [periplasm]

201. 4-Hydroxyalprazolam diffusion extracellular to periplasm
   4-Hydroxyalprazolam [extracellular space] <=> 4-Hydroxyalprazolam [periplasm]

202. Alpha-Hydroxyalprazolam Glucuronide diffusion extracellular to periplasm
   Alpha-Hydroxyalprazolam Glucuronide [extracellular space] <=> Alpha-Hydroxyalprazolam Glucuronide [periplasm]

203. Glucuronate transport in via proton symport Alpha-Hydroxyalprazolam Glucuronide, periplasmatic
   Alpha-Hydroxyalprazolam Glucuronide [periplasm] + H+ [periplasm] => Alpha-Hydroxyalprazolam Glucuronide [cytosol] + H+ [cytosol]

204. beta-glucuronidase reaction product export Alpha-Hydroxyalprazolam, periplasmatic
   Alpha-Hydroxyalprazolam [cytosol] => Alpha-Hydroxyalprazolam [periplasm]

205. Alpha-Hydroxyalprazolam diffusion extracellular to periplasm
   Alpha-Hydroxyalprazolam [extracellular space] <=> Alpha-Hydroxyalprazolam [periplasm]

206. Desmethylalfentanil Glucuronide (AM14 Glucuronide) diffusion extracellular to periplasm
   Desmethylalfentanil Glucuronide (AM14 Glucuronide) [extracellular space] <=> Desmethylalfentanil Glucuronide (AM14 Glucuronide) [periplasm]

207. Glucuronate transport in via proton symport Desmethylalfentanil Glucuronide (AM14 Glucuronide), periplasmatic
   Desmethylalfentanil Glucuronide (AM14 Glucuronide) [periplasm] + H+ [periplasm] => Desmethylalfentanil Glucuronide (AM14 Glucuronide) [cytosol] + H+ [cytosol]

208. beta-glucuronidase reaction product export Desmethylalfentanil (AM14), periplasmatic
   Desmethylalfentanil (AM14) [cytosol] => Desmethylalfentanil (AM14) [periplasm]

209. Desmethylalfentanil (AM14) diffusion extracellular to periplasm
   Desmethylalfentanil (AM14) [extracellular space] <=> Desmethylalfentanil (AM14) [periplasm]

210. beta-glucuronidase reaction product export AM1c (cyclosporine), periplasmatic
   AM1c (cyclosporine) [cytosol] => AM1c (cyclosporine) [periplasm]

211. AM1c (cyclosporine) diffusion extracellular to periplasm
   AM1c (cyclosporine) [extracellular space] <=> AM1c (cyclosporine) [periplasm]

Subsystem: Transport, periplasmatic